Pathway: Microbial metabolism in diverse environments - Lactobacillus apis
KEGG pathway lapi01120
Organism: Lactobacillus apis (Prokaryotes > Bacteria > Bacilli > Lactobacillus)
Derived from the reference map by orthology, which does not show that the pathway is active here.
Only part of this genome's gene assignments is listed here.
Class: Pathway map

[Pentose phosphate pathway, oxidative phase, glucose-6P => ribulose-5P (module M00006, complete in this genome)]
1. beta-D-Glucose 6-phosphate <=> D-Glucono-1,5-lactone 6-phosphate. beta-D-Glucose 6-phosphate + NADP+ <=> D-Glucono-1,5-lactone 6-phosphate + NADPH + H+ (R02736, EC 1.1.1.363, 1.1.1.49). Catalysed by glucose-6-phosphate 1-dehydrogenase: DKL56_05465. Alternatively: beta-D-Glucose 6-phosphate + NAD+ <=> D-Glucono-1,5-lactone 6-phosphate + NADH + H+ (R10907, EC 1.1.1.363). Catalysed by glucose-6-phosphate 1-dehydrogenase: DKL56_05465.
2. D-Glucono-1,5-lactone 6-phosphate <=> 6-Phospho-D-gluconate. D-Glucono-1,5-lactone 6-phosphate + H2O <=> 6-Phospho-D-gluconate (R02035, EC 3.1.1.31). Catalysed by 6-phosphogluconolactonase: DKL56_02510.
3. 6-Phospho-D-gluconate <=> D-Ribulose 5-phosphate. 6-Phospho-D-gluconate + NADP+ <=> D-Ribulose 5-phosphate + CO2 + NADPH + H+ (R01528, EC 1.1.1.44). Catalysed by 6-phosphogluconate dehydrogenase: DKL56_07815. Alternatively: 6-Phospho-D-gluconate + NAD+ <=> D-Ribulose 5-phosphate + CO2 + NADH + H+ (R10221, EC 1.1.1.343). Catalysed by 6-phosphogluconate dehydrogenase: DKL56_07815.

[Phosphate acetyltransferase-acetate kinase pathway, acetyl-CoA => acetate (module M00579, complete in this genome)]
1. Acetyl-CoA <=> Acetyl phosphate. Acetyl-CoA + Orthophosphate <=> CoA + Acetyl phosphate (R00230, EC 2.3.1.8). Catalysed by phosphate acetyltransferase: pta (DKL56_02805).
2. Acetyl phosphate <=> Acetate. ATP + Acetate <=> ADP + Acetyl phosphate (R00315, EC 2.7.2.1). Catalysed by acetate kinase: DKL56_02970.

[Pentose phosphate pathway (Pentose phosphate cycle) (module M00004, partly present)]
1. beta-D-Glucose 6-phosphate <=> D-Glucono-1,5-lactone 6-phosphate. Reaction R02736 (DKL56_05465), as in step 1 of module M00006. Alternatively: Reaction R10907 (DKL56_05465), as in step 1 of module M00006.
2. D-Glucono-1,5-lactone 6-phosphate <=> 6-Phospho-D-gluconate. Reaction R02035 (DKL56_02510), as in step 2 of module M00006.
3. 6-Phospho-D-gluconate <=> D-Ribulose 5-phosphate. Reaction R01528 (DKL56_07815), as in step 3 of module M00006. Alternatively: Reaction R10221 (DKL56_07815), as in step 3 of module M00006.
4. D-Ribulose 5-phosphate <=> D-Xylulose 5-phosphate (R01529, EC 5.1.3.1). Catalysed by ribulose-phosphate 3-epimerase: rpe (DKL56_04740).
5. From the product of step 3: D-Ribulose 5-phosphate <=> D-Ribose 5-phosphate. D-Ribose 5-phosphate <=> D-Ribulose 5-phosphate (R01056, EC 5.3.1.6). Catalysed by ribose 5-phosphate isomerase A: DKL56_01995.
6. D-Ribose 5-phosphate + D-Xylulose 5-phosphate <=> Sedoheptulose 7-phosphate + D-Glyceraldehyde 3-phosphate. Reaction R01641.
7. Sedoheptulose 7-phosphate + D-Glyceraldehyde 3-phosphate <=> D-Erythrose 4-phosphate + D-Fructose 6-phosphate. Reaction R08575.
8. D-Erythrose 4-phosphate + D-Xylulose 5-phosphate <=> D-Fructose 6-phosphate + D-Glyceraldehyde 3-phosphate. Reaction R01067.
9. D-Fructose 6-phosphate <=> alpha-D-Glucose 6-phosphate. alpha-D-Glucose 6-phosphate <=> D-Fructose 6-phosphate (R13199, EC 5.3.1.9). Catalysed by glucose-6-phosphate isomerase: DKL56_03055.
10. alpha-D-Glucose 6-phosphate <=> beta-D-Glucose 6-phosphate (R02739, EC 5.3.1.9). Catalysed by glucose-6-phosphate isomerase: DKL56_03055.

[Reductive pentose phosphate cycle (Calvin cycle) (module M00165, partly present)]
1. CO2 + D-Ribulose 1,5-bisphosphate <=> 3-Phospho-D-glycerate. Reaction R00024.
2. 3-Phospho-D-glycerate <=> 3-Phospho-D-glyceroyl phosphate. ATP + 3-Phospho-D-glycerate <=> ADP + 3-Phospho-D-glyceroyl phosphate (R01512, EC 2.7.2.3). Catalysed by phosphoglycerate kinase: pgk (DKL56_02740).
3. 3-Phospho-D-glyceroyl phosphate <=> D-Glyceraldehyde 3-phosphate. D-Glyceraldehyde 3-phosphate + Orthophosphate + NAD+ <=> 3-Phospho-D-glyceroyl phosphate + NADH + H+ (R01061, EC 1.2.1.12). Catalysed by glyceraldehyde 3-phosphate dehydrogenase (phosphorylating): gap (DKL56_02735), gap (DKL56_07360).
4. D-Glyceraldehyde 3-phosphate <=> Glycerone phosphate (R01015, EC 5.3.1.1). Catalysed by triosephosphate isomerase (TIM): DKL56_02745.
5. D-Glyceraldehyde 3-phosphate + Glycerone phosphate <=> D-Fructose 1,6-bisphosphate. D-Fructose 1,6-bisphosphate <=> Glycerone phosphate + D-Glyceraldehyde 3-phosphate (R01068, EC 4.1.2.13). Catalysed by fructose-bisphosphate aldolase, class II: fba (DKL56_05295).
6. D-Fructose 1,6-bisphosphate <=> D-Fructose 6-phosphate. Reaction R00762.
7. D-Fructose 6-phosphate + D-Glyceraldehyde 3-phosphate <=> D-Erythrose 4-phosphate + D-Xylulose 5-phosphate. Reaction R01067.
8. D-Erythrose 4-phosphate + Glycerone phosphate <=> Sedoheptulose 1,7-bisphosphate. Sedoheptulose 1,7-bisphosphate <=> Glycerone phosphate + D-Erythrose 4-phosphate (R01829, EC 4.1.2.13). Catalysed by fructose-bisphosphate aldolase, class II: fba.
9. From the product of step 7: D-Erythrose 4-phosphate + D-Fructose 6-phosphate <=> Sedoheptulose 7-phosphate + D-Glyceraldehyde 3-phosphate. Reaction R08575.
10. From the product of step 8: Sedoheptulose 1,7-bisphosphate <=> Sedoheptulose 7-phosphate. Reaction R01845.
11. Sedoheptulose 7-phosphate + D-Glyceraldehyde 3-phosphate <=> D-Ribose 5-phosphate + D-Xylulose 5-phosphate. Reaction R01641.
12. D-Ribose 5-phosphate <=> D-Ribulose 5-phosphate. Reaction R01056 (DKL56_01995), as in step 5 of module M00004.
13. From the product of step 11: D-Xylulose 5-phosphate <=> D-Ribulose 5-phosphate. Reaction R01529 (rpe), as in step 4 of module M00004.
14. D-Ribulose 5-phosphate <=> D-Ribulose 1,5-bisphosphate. Reaction R01523.

[Further reactions]
- Fumarate <=> (S)-Malate. (S)-Malate <=> Fumarate + H2O (R01082, EC 4.2.1.2). Catalysed by fumarate hydratase, class II: DKL56_04255.
- Acetoacetyl-CoA <=> Acetyl-CoA. 2 Acetyl-CoA <=> CoA + Acetoacetyl-CoA (R00238, EC 2.3.1.9). Catalysed by acetyl-CoA C-acetyltransferase: DKL56_02385.
- 5-Oxopentanoate <=> Glutarate. 5-Oxopentanoate + NAD+ + H2O <=> Glutarate + NADH + H+ (R02401, EC 1.2.1.20). Catalysed by succinate-semialdehyde dehydrogenase / glutarate-semialdehyde dehydrogenase: DKL56_01200.
- Hydroxypyruvate <=> D-Glycerate. D-Glycerate + NAD+ <=> Hydroxypyruvate + NADH + H+ (R01388, EC 1.1.1.29). Catalysed by glycerate dehydrogenase: DKL56_01330.
- 2-Phospho-D-glycerate <=> Phosphoenolpyruvate. 2-Phospho-D-glycerate <=> Phosphoenolpyruvate + H2O (R00658, EC 4.2.1.11). Catalysed by enolase 1/2/3: DKL56_04410.
- Formate + Tetrahydrofolate <=> 10-Formyltetrahydrofolate. Tetrahydrofolate + Formate + ATP <=> ADP + Orthophosphate + 10-Formyltetrahydrofolate (R00943, EC 6.3.4.3). Catalysed by formate--tetrahydrofolate ligase: DKL56_03930.
- 10-Formyltetrahydrofolate <=> 5,10-Methenyltetrahydrofolate. 5,10-Methenyltetrahydrofolate + H2O <=> 10-Formyltetrahydrofolate + H+ (R01655, EC 3.5.4.9). Catalysed by methylenetetrahydrofolate dehydrogenase (NADP+) / methenyltetrahydrofolate cyclohydrolase: DKL56_04820.
- 5,10-Methenyltetrahydrofolate <=> 5,10-Methylenetetrahydrofolate. 5,10-Methylenetetrahydrofolate + NADP+ <=> 5,10-Methenyltetrahydrofolate + NADPH (R01220, EC 1.5.1.5). Catalysed by methylenetetrahydrofolate dehydrogenase (NADP+) / methenyltetrahydrofolate cyclohydrolase: DKL56_04820.
- L-Aspartate <=> 4-Phospho-L-aspartate. ATP + L-Aspartate <=> ADP + 4-Phospho-L-aspartate (R00480, EC 2.7.2.4). Catalysed by aspartate kinase: DKL56_07520.
- 4-Phospho-L-aspartate <=> L-Aspartate 4-semialdehyde. L-Aspartate 4-semialdehyde + Orthophosphate + NADP+ <=> 4-Phospho-L-aspartate + NADPH + H+ (R02291, EC 1.2.1.11). Catalysed by aspartate-semialdehyde dehydrogenase: DKL56_07485.
- L-Ribulose 5-phosphate <=> D-Xylulose 5-phosphate (R05850, EC 5.1.3.4). Catalysed by L-ribulose-5-phosphate 4-epimerase: araD (DKL56_06795).
- D-Fructose 6-phosphate <=> D-Fructose 1,6-bisphosphate. ATP + D-Fructose 6-phosphate <=> ADP + D-Fructose 1,6-bisphosphate (R00756, EC 2.7.1.11). Catalysed by 6-phosphofructokinase 1: pfkA (DKL56_03650).
- Glycolate <=> Glyoxylate. Glycolate + NAD+ <=> Glyoxylate + NADH + H+ (R00717, EC 1.1.1.29). Catalysed by glycerate dehydrogenase: DKL56_01330.
- Pyruvate <=> Phosphoenolpyruvate. ATP + Pyruvate <=> ADP + Phosphoenolpyruvate (R00200, EC 2.7.1.40). Catalysed by pyruvate kinase: pyk (DKL56_03655).
- Succinate semialdehyde <=> Succinate. Succinate semialdehyde + NAD+ + H2O <=> Succinate + NADH + H+ (R00713, EC 1.2.1.16). Catalysed by succinate-semialdehyde dehydrogenase / glutarate-semialdehyde dehydrogenase: DKL56_01200.
- Succinate semialdehyde <=> Succinate. Succinate semialdehyde + NADP+ + H2O <=> Succinate + NADPH + H+ (R00714, EC 1.2.1.16, 1.2.1.79). Catalysed by succinate-semialdehyde dehydrogenase / glutarate-semialdehyde dehydrogenase: DKL56_01200.
- D-Fructose 6-phosphate <=> D-Erythrose 4-phosphate. D-Fructose 6-phosphate + Orthophosphate <=> Acetyl phosphate + D-Erythrose 4-phosphate + H2O (R00761, EC 4.1.2.22). Catalysed by xylulose-5-phosphate/fructose-6-phosphate phosphoketolase: DKL56_02020.
- D-Ribose 5-phosphate <=> 5-Phospho-alpha-D-ribose 1-diphosphate. ATP + D-Ribose 5-phosphate <=> AMP + 5-Phospho-alpha-D-ribose 1-diphosphate (R01049, EC 2.7.6.1). Catalysed by ribose-phosphate pyrophosphokinase: DKL56_00665, DKL56_06530.
- 2-Phospho-D-glycerate <=> 3-Phospho-D-glycerate (R01518, EC 5.4.2.11). Catalysed by 2,3-bisphosphoglycerate-dependent phosphoglycerate mutase: DKL56_05760, DKL56_07045.
- alpha-D-Glucose 6-phosphate <=> beta-D-Fructose 6-phosphate (R02740, EC 5.3.1.9). Catalysed by glucose-6-phosphate isomerase: DKL56_03055.
- L-Aspartate 4-semialdehyde <=> (2S,4S)-4-Hydroxy-2,3,4,5-tetrahydrodipicolinate. L-Aspartate 4-semialdehyde + Pyruvate <=> (2S,4S)-4-Hydroxy-2,3,4,5-tetrahydrodipicolinate + H2O (R10147, EC 4.3.3.7). Catalysed by 4-hydroxy-tetrahydrodipicolinate synthase: DKL56_07500.
- Ammonia <=> L-Glutamine. ATP + L-Glutamate + Ammonia <=> ADP + Orthophosphate + L-Glutamine (R00253, EC 6.3.1.2). Catalysed by glutamine synthetase: glnA (DKL56_04950).
- 3'-Phosphoadenylyl sulfate <=> Adenylyl sulfate. 3'-Phosphoadenylyl sulfate + H2O <=> Adenylyl sulfate + Orthophosphate (R00508, EC 3.1.3.7). Catalysed by bifunctional oligoribonuclease and PAP phosphatase NrnA: DKL56_05455.
- D-Glucose 1-phosphate <=> UDP-glucose. UTP + D-Glucose 1-phosphate <=> Diphosphate + UDP-glucose (R00289, EC 2.7.7.9). Catalysed by UTP--glucose-1-phosphate uridylyltransferase: galU (DKL56_02380).
- (R)-Lactate <=> Pyruvate. (R)-Lactate + NAD+ <=> Pyruvate + NADH + H+ (R00704, EC 1.1.1.28). Catalysed by D-lactate dehydrogenase: DKL56_00325, DKL56_02320.
- D-Fructose 1-phosphate <=> Glycerone phosphate. D-Fructose 1-phosphate <=> Glycerone phosphate + D-Glyceraldehyde (R02568, EC 4.1.2.13). Catalysed by fructose-bisphosphate aldolase, class II: fba.
- D-Glucose 1-phosphate <=> alpha-D-Glucose 6-phosphate (R00959, EC 5.4.2.2). Catalysed by phosphoglucomutase: DKL56_02650.
- Benzoyl phosphate <=> Benzoate. Benzoyl phosphate + H2O <=> Benzoate + Orthophosphate (R01421, EC 3.6.1.7). Catalysed by acylphosphatase: DKL56_05025.
- (S)-Lactate <=> Pyruvate. (S)-Lactate + NAD+ <=> Pyruvate + NADH + H+ (R00703, EC 1.1.1.27). Catalysed by L-lactate dehydrogenase: DKL56_01055, DKL56_04245, DKL56_06330.
- (S)-Lactate <=> (S)-Malate. (S)-Malate <=> (S)-Lactate + CO2 (R11074, EC 4.1.1.101). Catalysed by malolactic enzyme: DKL56_01220.
- N-Succinyl-LL-2,6-diaminoheptanedioate <=> LL-2,6-Diaminoheptanedioate. N-Succinyl-LL-2,6-diaminoheptanedioate + H2O <=> Succinate + LL-2,6-Diaminoheptanedioate (R02734, EC 3.5.1.18). Catalysed by succinyl-diaminopimelate desuccinylase: DKL56_06910.
- LL-2,6-Diaminoheptanedioate <=> meso-2,6-Diaminoheptanedioate (R02735, EC 5.1.1.7). Catalysed by diaminopimelate epimerase: DKL56_07525.
- meso-2,6-Diaminoheptanedioate <=> L-Lysine. meso-2,6-Diaminoheptanedioate <=> L-Lysine + CO2 (R00451, EC 4.1.1.20). Catalysed by diaminopimelate decarboxylase: lysA (DKL56_07515).
- D-Fructose <=> D-Fructose 1-phosphate. Protein N(pi)-phospho-L-histidine + D-Fructose <=> Protein histidine + D-Fructose 1-phosphate (R03232, EC 2.7.1.202). Catalysed by fructose PTS system EIIA component: DKL56_05930; fructose PTS system EIIB component: DKL56_05925; fructose PTS system EIIBC or EIIC component: DKL56_01445, DKL56_05920, DKL56_06950.
- 2-Carboxy-2,5-dihydro-5-oxofuran-2-acetate <=> 2-Oxo-2,3-dihydrofuran-5-acetate. 2-Carboxy-2,5-dihydro-5-oxofuran-2-acetate <=> 2-Oxo-2,3-dihydrofuran-5-acetate + CO2 (R03470, EC 4.1.1.44). Catalysed by 4-carboxymuconolactone decarboxylase: DKL56_00245, DKL56_04355, DKL56_07020.
- 2,3,4,5-Tetrahydrodipicolinate <=> (2S,4S)-4-Hydroxy-2,3,4,5-tetrahydrodipicolinate. 2,3,4,5-Tetrahydrodipicolinate + NAD+ + H2O <=> (2S,4S)-4-Hydroxy-2,3,4,5-tetrahydrodipicolinate + NADH + H+ (R04198, EC 1.17.1.8). Catalysed by 4-hydroxy-tetrahydrodipicolinate reductase: DKL56_07495.
- 2,3,4,5-Tetrahydrodipicolinate <=> (2S,4S)-4-Hydroxy-2,3,4,5-tetrahydrodipicolinate. 2,3,4,5-Tetrahydrodipicolinate + NADP+ + H2O <=> (2S,4S)-4-Hydroxy-2,3,4,5-tetrahydrodipicolinate + NADPH + H+ (R04199, EC 1.17.1.8). Catalysed by 4-hydroxy-tetrahydrodipicolinate reductase: DKL56_07495.
- Chloroacetic acid <=> Glycolate. Chloroacetic acid + H2O <=> Glycolate + Hydrochloric acid (R05287, EC 3.8.1.2). Catalysed by 2-haloacid dehalogenase: DKL56_05785.

[Modules complete in this genome]
- Pentose phosphate pathway, oxidative phase, glucose-6P => ribulose-5P (M00006)
- Phosphate acetyltransferase-acetate kinase pathway, acetyl-CoA => acetate (M00579)
